Pathway: Arachidonic acid metabolism - Sphingopyxis sp. EG6
KEGG pathway speg00590
Organism: Sphingopyxis sp. EG6 (Prokaryotes > Bacteria > Alphaproteobacteria > Sphingopyxis)
Projected from a reference pathway through KEGG orthologs, so not all of it need apply to this organism.
Only part of this genome's gene assignments is listed here.
Class: Metabolism > Lipid metabolism

Reactions
* Phosphatidylcholine <=> Arachidonate. Phosphatidylcholine + H2O <=> 1-Acyl-sn-glycero-3-phosphocholine + Arachidonate (R01317, EC 3.1.1.4). Catalysed by TAG lipase / steryl ester hydrolase / phospholipase A2 / LPA acyltransferase: SPYCW_2697.
* Arachidonate => 15(S)-HPETE. Arachidonate + Oxygen <=> 15(S)-HPETE (R01593, EC 1.13.11.33). Catalysed by arachidonate 15-lipoxygenase: SPYCW_0414.
